model (cdalldorf/coralme): Glycine and Serine Metabolism
Organism: an organism or community that the file does not name
9 reactions and 14 genes.
The model file names no subsystems; reactions are grouped by the subsystem or pathway that their identifiers have in BiGG, VMH, KEGG or MetaCyc, so a group may be only a fragment of its pathway.

- 3-Phospho-D-glycerate + NAD+ → 3-Phosphohydroxypyruvate + H+ + NADH in the cytosol. Phosphoglycerate dehydrogenase (EC 1.1.1.95), encoded by G_PA14_04110 [I9X29_01610]. Rhea 12641, 12642; KEGG R01513; MetaNetX MNXR102527.
- H2O + O-Phospho-L-serine → Phosphate + L-Serine in the cytosol. Phosphoserine phosphatase (L-serine) (EC 3.1.3.3), encoded by G_PA14_65560 [I9X29_27700]. Rhea 21208, 21209; KEGG R00582; MetaNetX MNXR103260.
- L-Serine + 5,6,7,8-Tetrahydrofolate ⇌ Glycine + H2O + 5,10-Methylenetetrahydrofolate in the cytosol. Glycine hydroxymethyltransferase, reversible (EC 2.1.2.1), encoded by G_PA14_71460 [I9X29_30085] or G_PA14_33010 [I9X29_13520] or G_PA14_60890 [I9X29_25770]. Rhea 15481, 15482; KEGG R00945; MetaNetX MNXR100142.
- NADP+ + L-Serine ⇌ 2-Aminomalonate semialdehyde + H+ + NADPH in the cytosol. L-serine dehydrogenase (EC 1.1.1.276, 1.1.1.313), encoded by G_PA14_64840 [I9X29_27425]. Rhea 21596, 21597; KEGG R06126; MetaNetX MNXR101242.
- L-Serine → Ammonium + Pyruvate in the cytosol. L-serine deaminase (EC 4.3.1.15, 4.3.1.17, 4.3.1.19), encoded by G_PA14_71060 [I9X29_29900] or G_PA14_33030 [I9X29_13525]. Rhea 19169, 19170; KEGG R00220, R00223; MetaNetX MNXR104339.
- H2O + O2 + Sarcosine → Formaldehyde + Glycine + Hydrogen peroxide in the cytosol. Sarcosine oxidase (EC 1.5.3.1), encoded by G_PA14_71470 [I9X29_30090] and G_PA14_71490 [I9X29_30095] and G_PA14_71500 [I9X29_30100] and G_PA14_71510 [I9X29_30105]. Rhea 13313, 13314; KEGG R00610; MetaNetX MNXR104272.
- D-Serine → Ammonium + Pyruvate in the cytosol. D-serine deaminase (EC 4.3.1.18), encoded by G_PA14_20650 [I9X29_08470]. Rhea 13977, 13978; KEGG R00221; MetaNetX MNXR104338.
- (S)-2-Hydroxyglutarate + NAD+ ⇌ 2-Oxoglutarate + H+ + NADH in the cytosol. (S)-alpha-hydroxyglutarate dehydrogenase (EC 1.1.1.272, 1.1.1.399), encoded by G_PA14_04110 [I9X29_01610]. MetaNetX MNXR95630.
- (S)-2-Hydroxyglutarate + O2 → 2-Oxoglutarate + Hydrogen peroxide in the cytosol. S-2-hydroxyglutarate oxidase, encoded by G_PA14_67970 [I9X29_28640].